# Cardiolipin Biosynthesis CL(14:0/22:5(7Z,10Z,13Z,16Z,19Z)/20:3(11Z,14Z,17Z)/16:1(9Z)) (SMP0299277, PW304920)

Organism: Mus musculus
Category: Metabolite Pathway / Metabolic
Propagated by homology from PW222943

## Description
Cardiolipin (CL) is an important component of the inner mitochondrial membrane where it constitutes about 20% of the total lipid composition. It is essential for the optimal function of numerous enzymes that are involved in mitochondrial energy metabolism (Wikipedia). Cardiolipin biosynthesis occurs mainly in the mitochondria, but there also exists an alternative synthesis route for CDP-diacylglycerol that takes place in the endoplasmic reticulum. This second route may supplement this pathway. All membrane-localized enzymes are coloured dark green in the image. First, dihydroxyacetone phosphate (or glycerone phosphate) from glycolysis is used by the cytosolic enzyme glycerol-3-phosphate dehydrogenase [NAD(+)] to synthesize sn-glycerol 3-phosphate. Second, the mitochondrial outer membrane enzyme glycerol-3-phosphate acyltransferase esterifies an acyl-group to the sn-1 position of sn-glycerol 3-phosphate to form 1-acyl-sn-glycerol 3-phosphate (lysophosphatidic acid or LPA). Third, the enzyme 1-acyl-sn-glycerol-3-phosphate acyltransferase converts LPA into phosphatidic acid (PA or 1,2-diacyl-sn-glycerol 3-phosphate) by esterifying an acyl-group to the sn-2 position of the glycerol backbone. PA is then transferred to the inner mitochondrial membrane to continue cardiolipin synthesis. Fourth, magnesium-dependent phosphatidate cytidylyltransferase catalyzes the conversion of PA into CDP-diacylglycerol. Fifth, CDP-diacylglycerol--glycerol-3-phosphate 3-phosphatidyltransferase synthesizes phosphatidylglycerophosphate (PGP). Sixth, phosphatidylglycerophosphatase and protein-tyrosine phosphatase dephosphorylates PGP to form phosphatidylglycerol (PG). Last, cardiolipin synthase catalyzes the synthesis of cardiolipin by transferring a phosphatidyl group from a second CDP-diacylglycerol to PG. It requires a divalent metal cation cofactor.

## Reactions among these elements
1. Dihydroxyacetone phosphate + NADH => Glycerol 3-phosphate + NAD; enzyme: Glycerol-3-phosphate dehydrogenase [NAD(+)], cytoplasmic (Gpd1)
2. CDP-DG(14:0/18:1(9Z)) + Glycerol 3-phosphate => PGP(14:0/18:1(9Z)) + Cytidine monophosphate; enzyme: CDP-diacylglycerol--glycerol-3-phosphate 3-phosphatidyltransferase, mitochondrial
3. Tetradecanoyl-CoA  + Glycerol 3-phosphate => Coenzyme A + LysoPA(14:0/0:0); enzyme: Glycerol-3-phosphate acyltransferase (Gpam), glycerol-3-phosphate acyltransferase
4. LysoPA(14:0/0:0) + Oleoyl-CoA => Coenzyme A + PA(14:0/18:1(9Z)); enzyme: 1-Acyl-sn-glycerol-3-phosphate acyltransferase epsilon

## Proteins
Glycerol-3-phosphate dehydrogenase [NAD(+)], cytoplasmic (Gpd1, P13707); Glycerol-3-phosphate dehydrogenase [NAD(+)], cytoplasmic (Gpd1, Q5DTS5); 1-Acyl-sn-glycerol-3-phosphate acyltransferase epsilon (Agpat5, Q9D1E8); 1-acyl-sn-glycerol-3-phosphate acyltransferase epsilon (Agpat5, Q8CGN6); Phosphatidate cytidylyltransferase 2 (Cds2, Q99L43); Phosphatidate cytidylyltransferase 2 (Cds2, Q6NSU1); CDP-diacylglycerol--glycerol-3-phosphate 3-phosphatidyltransferase, mitochondrial (Pgs1, Q8BHF7); CDP-diacylglycerol--glycerol-3-phosphate 3-phosphatidyltransferase, mitochondrial (Pgs1, Q8R4R7); Phosphatidylglycerophosphatase and protein-tyrosine phosphatase 1 (Ptpmt1, Q66GT5); Phosphatidylglycerophosphatase and protein-tyrosine phosphatase 1 (Ptpmt1, Q9D622); Glycerol-3-phosphate acyltransferase; Cardiolipin synthase

## Genes in the diagram
Gpam, Crls1

## Metabolites
CDP-DG(14:0/18:1(9Z)); Coenzyme A; Cytidine monophosphate; Cytidine triphosphate; Dihydroxyacetone phosphate; Glycerol 3-phosphate; Hydrogen Ion; LysoPA(14:0/0:0); NAD; NADH; Oleoyl-CoA; PA(14:0/18:1(9Z)); PG(16:0/16:0); PGP(14:0/18:1(9Z)); Phosphate; Pyrophosphate; Tetradecanoyl-CoA ; Water

## References
PMID 3027100, PMID 3755721, PMID 3015943, PMID 1721057, PMID 16682971, PMID 16141072